iPfu, Genome-scale metabolic model of Pyrococcus furiosus Strain DSM 3638 (zhanglab/GEM-iPfu): "Antioxidation"
Organism: an organism or community that the file does not name
4 reactions and 3 genes.

- NADP + Proton (H+) + 2 Reduced rubredoxin => NADPH + 2 Oxidized rubredoxin in the cytosol. NADPH:rubredoxin oxidoreductase (NROR) (EC 1.18.1.4), encoded by PF1197. PMID 15746356.
- O2 => O2.- in the cytosol. none-enzymatic reactive oxygen species generation, no gene assigned. PMID 15547260.
- 2 Proton (H+) + Reduced rubredoxin + O2.- => Hydrogen peroxide + Oxidized rubredoxin in the cytosol. Superoxide reductase (SOR) (EC 1.15.1.2), encoded by PF1281. PMID 10514376, 10704190.
- Hydrogen peroxide + 2 Proton (H+) + 2 Reduced rubredoxin => 2 H2O + 2 Oxidized rubredoxin in the cytosol. Rubredoxin-dependent NADH peroxidase (RR), encoded by PF1283. PMID 15547260.